One subsystem of AGORA2 Staphylococcus aureus HI049B, a genome-scale metabolic model of Staphylococcus aureus HI049B, version 2.01: 10 reactions and 9 genes.

1. 5aizc decarboxylase, EC 4.1.1.21
   5-amino-1-(5-phospho-D-ribosyl)imidazole-4-carboxylate + H+ => 5-amino-1-(5-phospho-D-ribosyl)imidazole + CO2  (cytosol)
   Genes: (SUW_RS06650 and SUW_RS06645) or SUW_RS06650 or SUW_RS06645

2. adenosine hydrolase, EC 3.2.2.8
   Adenosine + H2O => Adenine + D-ribose  (cytosol)
   Genes: SUW_RS16395

3. Purine-Nucleoside Phosphorylase (Deoxyadenosine), EC 2.4.2.1
   2-deoxyadenosine + phosphate <=> 2-Deoxy-D-ribose 1-phosphate + Adenine  (cytosol)
   Genes: SUW_RS15900 or SUW_RS12330

4. Purine-Nucleoside Phosphorylase (Deoxyguanosine), EC 2.4.2.1, 2.4.2.4
   Deoxyguanosine + phosphate <=> 2-Deoxy-D-ribose 1-phosphate + Guanine  (cytosol)
   Genes: SUW_RS15900 or SUW_RS12330

5. Purine-Nucleoside Phosphorylase (Deoxyinosine), EC 2.4.2.1, 2.4.2.4
   Deoxyinosine + phosphate <=> 2-Deoxy-D-ribose 1-phosphate + Hypoxanthine  (cytosol)
   Genes: SUW_RS15900 or SUW_RS12330

6. Purine-Nucleoside Phosphorylase (Inosine), EC 2.4.2.1, 2.4.2.15
   Inosine + phosphate <=> Hypoxanthine + alpha-D-Ribose 1-phosphate  (cytosol)
   Genes: SUW_RS12330 or SUW_RS15900

7. Purine-Nucleoside Phosphorylase (Guanosine), EC 2.4.2.1, 2.4.2.15
   Guanosine + phosphate <=> Guanine + alpha-D-Ribose 1-phosphate  (cytosol)
   Genes: SUW_RS15900 or SUW_RS12330

8. 5-Nucleotidase (IMP), EC 3.1.3.5, 3.1.3.99
   H2O + IMP => Inosine + phosphate  (cytosol)
   Genes: SUW_RS15295

9. xanthine phosphoribosyltransferase, EC 2.4.2.22, 2.4.2.8
   5-Phospho-alpha-D-ribose 1-diphosphate + Xanthine => Diphosphate + Xanthosine 5-phosphate  (cytosol)
   Genes: 1156996.3.2604.peg

10. Xanthine phosphoribosyltransferase, reversible, EC 2.4.2.22, 2.4.2.8
   Diphosphate + Xanthosine 5-phosphate <=> 5-Phospho-alpha-D-ribose 1-diphosphate + Xanthine  (cytosol)
   Genes: SUW_RS17625 or SUW_RS17120

Genes: SUW_RS06650, SUW_RS06645, SUW_RS16395, SUW_RS15295, SUW_RS15900, SUW_RS12330, 1156996.3.2604.peg, SUW_RS17625, SUW_RS17120

Subsystem: Purine catabolism